One subsystem of GCA_000828055.2 (dienerlab/2026_strain_course), a genome-scale metabolic model of an organism or community that the file does not name: 5 reactions and 2 genes.

- H2O + Melitose => D-Fructose + Melibiose in the cytosol. Raffinose fructohydrolase (EC 3.2.1.26, 3.2.1.48), encoded by CP010523_2_3864 or CP010523_2_850.
- H2O + Stachyose => D-Fructose + Manninotriose in the cytosol. Stachyose fructohydrolase (EC 3.2.1.26, 3.2.1.48), encoded by CP010523_2_3864 or CP010523_2_850.
- H2O + 6-Phosphosucrose => D-glucose-6-phosphate + D-Fructose in the cytosol. Sucrose 6-phosphate fructohydrolase (EC 3.2.1.26, 3.2.1.48), encoded by CP010523_2_3864 or CP010523_2_850.
- H2O + Sucrose => ALPHA-D-GLUCOSE + FRUCTOSE in the cytosol. sucrose alpha-glucohydrolase (EC 3.2.1.26, 3.2.1.48), encoded by CP010523_2_3864 or CP010523_2_850.
- H2O + 6-Phosphosucrose => 6-O-phosphonato-alpha-D-glucopyranose + FRUCTOSE in the cytosol. R06102 (EC 3.2.1.26, 3.2.1.48), encoded by CP010523_2_3864 or CP010523_2_850.

Genes: CP010523_2_3864, CP010523_2_850

Subsystem: inulin degradation